Pyrimidine metabolism - Pedobacter sp. WC2423
KEGG pathway pedo00240
Organism: Pedobacter sp. WC2423 (Prokaryotes > Bacteria > Bacteroidota > Pedobacter)
The steps and any description are KEGG's general ones. This genome's genes are matched to them by orthology.
Only part of this genome's gene assignments is listed here.
Class: Metabolism > Nucleotide metabolism

Reactions
  L-Glutamine => Carbamoyl phosphate. 2 ATP + L-Glutamine + HCO3- + H2O <=> 2 ADP + Orthophosphate + L-Glutamate + Carbamoyl phosphate (R00575, EC 6.3.5.5). Catalysed by carbamoyl-phosphate synthase large subunit: carB (AB3G38_17510); carbamoyl-phosphate synthase small subunit: carA (AB3G38_19925).
  Orotate + 5-Phospho-alpha-D-ribose 1-diphosphate <=> Orotidine 5'-phosphate. Orotidine 5'-phosphate + Diphosphate <=> Orotate + 5-Phospho-alpha-D-ribose 1-diphosphate (R01870, EC 2.4.2.10). Catalysed by orotate phosphoribosyltransferase: pyrE (AB3G38_22645).
  Orotidine 5'-phosphate => UMP. Orotidine 5'-phosphate <=> UMP + CO2 (R00965, EC 4.1.1.23). Catalysed by orotidine-5'-phosphate decarboxylase: pyrF (AB3G38_11195).
  dUTP => dUMP. dUTP + H2O <=> dUMP + Diphosphate (R02100, EC 3.6.1.23). Catalysed by dUTP diphosphatase: dut (AB3G38_14915).
  3-Oxopropanoate => 3-Hydroxypropanoate. 3-Hydroxypropanoate + NADP+ <=> 3-Oxopropanoate + NADPH + H+ (R09289, EC 1.1.1.-). Catalysed by 3-hydroxy acid dehydrogenase / malonic semialdehyde reductase: AB3G38_20805.
  UMP <=> UDP. ATP + UMP <=> ADP + UDP (R00158, EC 2.7.4.22). Catalysed by uridylate kinase: pyrH (AB3G38_17460).
  Uracil => UMP. UMP + Diphosphate <=> Uracil + 5-Phospho-alpha-D-ribose 1-diphosphate (R00966, EC 2.4.2.9). Catalysed by uracil phosphoribosyltransferase: upp (AB3G38_15390).
  UMP => Uridine. UMP + H2O <=> Uridine + Orthophosphate (R00963, EC 3.1.3.5). Catalysed by 5'/3'-nucleotidase: surE (AB3G38_13365).
  dUMP => Deoxyuridine. dUMP + H2O <=> Deoxyuridine + Orthophosphate (R02102, EC 3.1.3.5). Catalysed by 5'/3'-nucleotidase: surE.
  dTMP => Thymidine. dTMP + H2O <=> Thymidine + Orthophosphate (R01569, EC 3.1.3.5). Catalysed by 5'/3'-nucleotidase: surE.
  CMP => Cytidine. CMP + H2O <=> Cytidine + Orthophosphate (R00511, EC 3.1.3.5). Catalysed by 5'/3'-nucleotidase: surE.
  CMP <=> CDP. ATP + CMP <=> ADP + CDP (R00512, EC 2.7.4.25). Catalysed by CMP/dCMP kinase: cmk (AB3G38_21205).
  dCMP => dUMP. dCMP + H2O <=> dUMP + Ammonia (R01663, EC 3.5.4.12). Catalysed by dCMP deaminase: AB3G38_20900.
  dCMP => Deoxycytidine. dCMP + H2O <=> Deoxycytidine + Orthophosphate (R01664, EC 3.1.3.5). Catalysed by 5'/3'-nucleotidase: surE.
  dCMP <=> dCDP. ATP + dCMP <=> ADP + dCDP (R01665, EC 2.7.4.25). Catalysed by CMP/dCMP kinase: cmk.
  dCTP => dUTP. dCTP + H2O <=> dUTP + Ammonia (R02325, EC 3.5.4.13). Catalysed by dCTP deaminase: dcd (AB3G38_18080).
  3'-UMP => Uridine. 3'-UMP + H2O <=> Uridine + Orthophosphate (R01877, EC 3.1.3.6). Catalysed by 5'/3'-nucleotidase: surE.
  3'-CMP => Cytidine. 3'-CMP + H2O <=> Cytidine + Orthophosphate (R02370, EC 3.1.3.6). Catalysed by 5'/3'-nucleotidase: surE.
